Ubiquinone and other terpenoid-quinone biosynthesis in Lactobacillus delbrueckii subsp. bulgaricus ATCC 11842 = JCM 1002
Subsystem of KBase model GCF_000056065.1, a genome-scale metabolic model of Lactobacillus delbrueckii subsp. bulgaricus ATCC 11842 = JCM 1002. It holds 12 reactions and 2 genes.
The model file names no subsystems; reactions are grouped by the subsystem or pathway that their identifiers have in BiGG, VMH, KEGG or MetaCyc, so a group may be only a fragment of its pathway.

reaction | equation | compartment | EC | gene rule | PMID
rxn00527_c0: L-Tyrosine:2-oxoglutarate aminotransferase | 2-Oxoglutarate + L-Tyrosine <=> L-Glutamate + p-hydroxyphenylpyruvate | cytosol | 2.6.1.1, 2.6.1.5, 2.6.1.57 | LDB_RS03545 or LDB_RS01870 | -
rxn03395_c0: S-adenosyl-L-methionine:3-(all-trans-octaprenyl)benzene-1,2-diol 2-O-methyltransferase | S-Adenosyl-L-methionine + 2-Octaprenyl-6-hydroxyphenol => S-Adenosyl-homocysteine + H+ + 2-Octaprenyl-6-methoxyphenol | cytosol | 2.1.1.222 | - | -
rxn03893_c0: all-trans-octaprenyl-diphosphate:4-hydroxybenzoate 3-octaprenyltransferase | 4-Hydroxybenzoate + Farnesylfarnesylgeraniol => PPi + H+ + 3-Octaprenyl-4-hydroxybenzoate | cytosol | 2.5.1.-, 2.5.1.39 | - | -
rxn03393_c0: 3-octaprenyl-4-hydroxybenzoate carboxy-lyase | H+ + 3-Octaprenyl-4-hydroxybenzoate => CO2 + 2-Octaprenylphenol | cytosol | 4.1.1.- | - | -
rxn01827_c0: 4-Hydroxyphenylpyruvate:oxygen oxidoreductase (hydroxylating,decarboxylating) | CO2 + Homogentisate => O2 + p-hydroxyphenylpyruvate | cytosol | 1.13.11.27 | - | -
rxn01258_c0: Chorismate hydroxymutase | Chorismate => Isochorismate | cytosol | 5.4.4.2, 5.4.99.6 | - | -
rxn02832_c0: (1R,6R)-6-hydroxy-2-succinylcyclohexa-2,4-diene-1-carboxylate hydrolyase (2-succinylbenzoate-forming) | SHCHC => H2O + Succinylbenzoate | cytosol | 4.2.1.113 | - | -
rxn02831_c0: O-Succinylbenzoate:CoA ligase (AMP-forming) | ATP + CoA + Succinylbenzoate => PPi + AMP + H+ + Succinylbenzoyl-CoA | cytosol | 6.2.1.26 | - | -
rxn02898_c0: O-Succinylbenzoyl-CoA 1,4-dihydroxy-2-naphthoate-lyase | Succinylbenzoyl-CoA => CoA + 1-4-Dihydroxy-2-naphthoate | cytosol | 4.1.3.36 | - | -
rxn03397_c0 | S-Adenosyl-L-methionine + 2-Octaprenyl-6-methoxy-1,4-benzoquinone => S-Adenosyl-homocysteine + H+ + 2-Octaprenyl-3-methyl-6-methoxy-1,4-benzoquinone | cytosol | 2.1.1.201 | - | -
rxn04139_c0: 2-Octaprenyl-3-methyl-6-methoxy-1,4-benzoquinone ,NADPH2:oxygen oxidoreductase | NADPH + O2 + H+ + 2-Octaprenyl-3-methyl-6-methoxy-1,4-benzoquinone => H2O + NADP + 2-Octaprenyl-3-methyl-5-hydroxy-6-methoxy-1,4-benzoquinone | cytosol | 1.14.13.- | - | -
rxn11946_c0: 3-demethylubiquinone-9 3-o-methyltransferase | S-Adenosyl-L-methionine + 2-Octaprenyl-3-methyl-5-hydroxy-6-methoxy-1,4-benzoquinone => S-Adenosyl-homocysteine + H+ + Ubiquinone-8 | cytosol | 2.1.1.64 | - | -

Genes: LDB_RS03545, LDB_RS01870